# DNA replication - Gordonia sp. NB41Y
KEGG pathway gon03030
Organism: Gordonia sp. NB41Y (Prokaryotes > Bacteria > Actinomycetota > Gordonia)
The steps and any description are KEGG's general ones. This genome's genes are matched to them by orthology.
Only part of this genome's gene assignments is listed here.
Class: Genetic Information Processing > Replication and repair

Genes
* polA (Q9K23_24015): DNA polymerase I [K02335; EC 2.7.7.7]
* dnaE (Q9K23_23410): DNA polymerase III subunit alpha [K02337; EC 2.7.7.7]
* dnaN (Q9K23_12750): DNA polymerase III subunit beta [K02338; EC 2.7.7.7]
* rnhA (Q9K23_14570): ribonuclease HI [K03469; EC 3.1.26.4]
